One subsystem of iECD_1391 (hscotthinton/COBRA-Matlab_Metabolic_Modeling_Course), a genome-scale metabolic model of an organism or community that the file does not name: 226 reactions and 191 genes (part 1 of 2).

1. acyl-carrier protein synthase, EC 2.7.8.7
   Coenzyme A + apoprotein → Adenosine 3',5'-bisphosphate + acyl carrier protein + H+  (cytoplasm)
   Genes: ECD_03324 or ECD_02457

2. 4-amino-4-deoxychorismate synthase, EC 2.6.1.85
   L-Glutamine + chorismate → 4-amino-4-deoxychorismate + L-Glutamate  (cytoplasm)
   Genes: ECD_03211 and ECD_01782

3. 4-aminobenzoate synthase, EC 4.1.3.38
   4-amino-4-deoxychorismate → Pyruvate + 4-Aminobenzoate + H+  (cytoplasm)
   Genes: ECD_01092

4. dihydropteroate synthase, EC 2.5.1.15
   6-hydroxymethyl-dihydropterin pyrophosphate + 4-Aminobenzoate → Diphosphate + Dihydropteroate  (cytoplasm)
   Genes: ECD_03042

5. dihydrofolate synthase, EC 6.3.2.12, 6.3.2.17
   ATP + Dihydropteroate + L-Glutamate → Phosphate + ADP + 7,8-Dihydrofolate + H+  (cytoplasm)
   Genes: ECD_02240

6. dihydrofolate reductase, EC 1.5.1.3
   H+ + Nicotinamide adenine dinucleotide phosphate - reduced + 7,8-Dihydrofolate ⇌ Nicotinamide adenine dinucleotide phosphate + 5,6,7,8-Tetrahydrofolate  (cytoplasm)
   Genes: ECD_01575 or ECD_00052

7. 1-deoxy-D-xylulose 5-phosphate synthase, EC 2.2.1.7
   Pyruvate + Glyceraldehyde 3-phosphate + H+ → 1-deoxy-D-xylulose 5-phosphate + CO2  (cytoplasm)
   Genes: ECD_00368

8. 1-deoxy-D-xylulose reductoisomerase, EC 1.1.1.267
   1-deoxy-D-xylulose 5-phosphate + Nicotinamide adenine dinucleotide phosphate - reduced + H+ → Nicotinamide adenine dinucleotide phosphate + 2-C-methyl-D-erythritol 4-phosphate  (cytoplasm)
   Genes: ECD_00171

9. 2-C-methyl-D-erythritol 4-phosphate cytidylyltransferase, EC 2.7.7.60
   2-C-methyl-D-erythritol 4-phosphate + CTP + H+ → 4-(cytidine 5'-diphospho)-2-C-methyl-D-erythritol + Diphosphate  (cytoplasm)
   Genes: ECD_02597

10. 4-(cytidine 5'-diphospho)-2-C-methyl-D-erythritol kinase, EC 2.7.1.148
   ATP + 4-(cytidine 5'-diphospho)-2-C-methyl-D-erythritol → ADP + 2-phospho-4-(cytidine 5'-diphospho)-2-C-methyl-D-erythritol + H+  (cytoplasm)
   Genes: ECD_01183

11. 2-C-methyl-D-erythritol 2,4-cyclodiphosphate synthase, EC 4.6.1.12
   2-phospho-4-(cytidine 5'-diphospho)-2-C-methyl-D-erythritol → 2-C-methyl-D-erythritol 2,4-cyclodiphosphate + CMP  (cytoplasm)
   Genes: ECD_02596

12. 2C-methyl-D-erythritol 2,4 cyclodiphosphate dehydratase
   2-C-methyl-D-erythritol 2,4-cyclodiphosphate + H+ + 2 Flavodoxin reduced → H2O + 2 flavodoxin semi oxidized + 1-hydroxy-2-methyl-2-(E)-butenyl 4-diphosphate  (cytoplasm)
   Genes: (ECD_02727 and ECD_02407) or (ECD_00641 and ECD_02407)

13. 1-hydroxy-2-methyl-2-(E)-butenyl 4-diphosphate reductase (dmpp), EC 1.17.1.2
   Nicotinamide adenine dinucleotide - reduced + 1-hydroxy-2-methyl-2-(E)-butenyl 4-diphosphate + H+ → H2O + Nicotinamide adenine dinucleotide + Dimethylallyl diphosphate  (cytoplasm)
   Genes: ECD_00033

14. dimethylallyltranstransferase, EC 2.5.1.1
   Dimethylallyl diphosphate + Isopentenyl diphosphate → Diphosphate + Geranyl diphosphate  (cytoplasm)
   Genes: ECD_00369

15. geranyltranstransferase, EC 2.5.1.10
   Isopentenyl diphosphate + Geranyl diphosphate → Diphosphate + Farnesyl diphosphate  (cytoplasm)
   Genes: ECD_00369

16. Heme O synthase, EC 2.5.1.-
   Protoheme + H2O + Farnesyl diphosphate → Diphosphate + Heme O  (cytoplasm)
   Genes: ECD_00379

17. Octaprenyl pyrophosphate synthase, EC 2.5.1.90
   5 Isopentenyl diphosphate + Farnesyl diphosphate → all-trans-Octaprenyl diphosphate + 5 Diphosphate  (cytoplasm)
   Genes: ECD_03052

18. 1,4-dihydroxy-2-naphthoate octaprenyltransferase, EC 2.5.1.74
   1,4-Dihydroxy-2-naphthoate + all-trans-Octaprenyl diphosphate + H+ → Diphosphate + CO2 + 2-Demethylmenaquinol 8  (cytoplasm)
   Genes: ECD_03815

19. S-adenosylmethione:2-demthylmenaquinole methyltransferase (menaquinone 8), EC 2.1.1.163
   S-Adenosyl-L-methionine + 2-Demethylmenaquinol 8 → S-Adenosyl-L-homocysteine + H+ + Menaquinol 8  (cytoplasm)
   Genes: ECD_03726

20. Hydroxybenzoate octaprenyltransferase, EC 2.5.1.39
   4-Hydroxybenzoate + all-trans-Octaprenyl diphosphate → 3-Octaprenyl-4-hydroxybenzoate + Diphosphate  (cytoplasm)
   Genes: ECD_03912

21. Octaprenyl-hydroxybenzoate decarboxylase, EC 4.1.1.98
   3-Octaprenyl-4-hydroxybenzoate + H+ → 2-Octaprenylphenol + CO2  (cytoplasm)
   Genes: ECD_03734 and ECD_02236

22. 2-Octaprenylphenol hydroxylase
   2-Octaprenylphenol + 0.5 O2 → 2-Octaprenyl-6-hydroxyphenol  (cytoplasm)
   Genes: ECD_03728

23. 2-octaprenyl-6-hydroxyphenol methylase, EC 2.1.1.222
   S-Adenosyl-L-methionine + 2-Octaprenyl-6-hydroxyphenol → S-Adenosyl-L-homocysteine + 2-Octaprenyl-6-methoxyphenol + H+  (cytoplasm)
   Genes: ECD_02158

24. 2-octaprenyl-6-methoxyphenol hydroxylase
   2-Octaprenyl-6-methoxyphenol + 0.5 O2 → 2-Octaprenyl-6-methoxy-1,4-benzoquinol  (cytoplasm)
   Genes: ECD_02739

25. 2-Octaprenyl-6-methoxy-benzoquinol methylase, EC 2.1.1.201
   S-Adenosyl-L-methionine + 2-Octaprenyl-6-methoxy-1,4-benzoquinol → S-Adenosyl-L-homocysteine + 2-Octaprenyl-3-methyl-6-methoxy- 1,4-benzoquinol + H+  (cytoplasm)
   Genes: ECD_03726

26. 2-Octaprenyl-3-methyl-6-methoxy-1,4-benzoquinol hydroxylase
   2-Octaprenyl-3-methyl-6-methoxy- 1,4-benzoquinol + 0.5 O2 → 2-Octaprenyl-3-methyl-5-hydroxy-6-methoxy-1,4-benzoquinol  (cytoplasm)
   Genes: ECD_00630

27. 3-Dimethylubiquinonol 3-methyltransferase, EC 2.1.1.64
   S-Adenosyl-L-methionine + 2-Octaprenyl-3-methyl-5-hydroxy-6-methoxy-1,4-benzoquinol → S-Adenosyl-L-homocysteine + Ubiquinol-8 + H+  (cytoplasm)
   Genes: ECD_02158

28. 2-Octaprenyl-3-methyl-6-methoxy-1,4-benzoquinol hydroxylase (anaerobic)
   2-Octaprenyl-3-methyl-6-methoxy- 1,4-benzoquinol + 3 H2O + Nicotinamide adenine dinucleotide + 2 ATP → 2 Phosphate + 2-Octaprenyl-3-methyl-5-hydroxy-6-methoxy-1,4-benzoquinol + Nicotinamide adenine dinucleotide - reduced + 3 H+ + 2 ADP  (cytoplasm)

29. 2-octaprenyl-6-methoxyphenol hydroxylase (anaerobic)
   3 H2O + 2 ATP + Nicotinamide adenine dinucleotide + 2-Octaprenyl-6-methoxyphenol → 2 ADP + 2 Phosphate + Nicotinamide adenine dinucleotide - reduced + 3 H+ + 2-Octaprenyl-6-methoxy-1,4-benzoquinol  (cytoplasm)

30. 2-Octaprenylphenol hydroxylase (anaerobic)
   3 H2O + 2 ATP + Nicotinamide adenine dinucleotide + 2-Octaprenylphenol → 2 Phosphate + Nicotinamide adenine dinucleotide - reduced + 3 H+ + 2-Octaprenyl-6-hydroxyphenol + 2 ADP  (cytoplasm)

31. Undecaprenyl diphosphate synthase, EC 2.5.1, 2.5.1.31, 2.5.1.
   8 Isopentenyl diphosphate + Farnesyl diphosphate → 8 Diphosphate + Undecaprenyl diphosphate  (cytoplasm)
   Genes: ECD_00172

32. isopentenyl-diphosphate D-isomerase, EC 5.3.3.2
   Isopentenyl diphosphate ⇌ Dimethylallyl diphosphate  (cytoplasm)
   Genes: ECD_02721

33. 1-hydroxy-2-methyl-2-(E)-butenyl 4-diphosphate reductase (ipdp), EC 1.17.1.2
   Nicotinamide adenine dinucleotide - reduced + 1-hydroxy-2-methyl-2-(E)-butenyl 4-diphosphate + H+ → H2O + Isopentenyl diphosphate + Nicotinamide adenine dinucleotide  (cytoplasm)
   Genes: ECD_00033

34. 2C methyl D erythritol 2 4 cyclodiphosphate dehydratase
   2-C-methyl-D-erythritol 2,4-cyclodiphosphate + Nicotinamide adenine dinucleotide - reduced → Nicotinamide adenine dinucleotide + H2O + 1-hydroxy-2-methyl-2-(E)-butenyl 4-diphosphate  (cytoplasm)
   Genes: ECBD_1171

35. Pyridoxine 5'-phosphate synthase
   Nicotinamide adenine dinucleotide + 1-deoxy-D-xylulose 5-phosphate + O-Phospho-4-hydroxy-L-threonine → 2 H2O + Pyridoxine 5'-phosphate + Nicotinamide adenine dinucleotide - reduced + H+ + Phosphate + CO2  (cytoplasm)
   Genes: ECD_00056 and ECD_02458

36. pyridoxine 5'-phosphate oxidase (anaerboic
   Nicotinamide adenine dinucleotide + Pyridoxine 5'-phosphate → Pyridoxal 5'-phosphate + Nicotinamide adenine dinucleotide - reduced + H+  (cytoplasm)

37. D-alanine transaminase
   Pyridoxal 5'-phosphate + D-Alanine → Pyruvate + Pyridoxamine 5'-phosphate  (cytoplasm)
   Genes: ECD_02443 or ECD_00875

38. hypothetical enyme, EC 3.1.3.74
   Pyridoxamine 5'-phosphate + H2O → Pyridoxamine + Phosphate  (cytoplasm)

39. pyridoxamine kinase, EC 2.7.1.35
   Pyridoxamine + ATP → Pyridoxamine 5'-phosphate + ADP + H+  (cytoplasm)
   Genes: ECD_02318

40. pyridoxamine 5'-phosphate oxidase, EC 1.4.3.5
   H2O + O2 + Pyridoxamine 5'-phosphate → Ammonium + Pyridoxal 5'-phosphate + Hydrogen peroxide  (cytoplasm)
   Genes: ECD_01608

41. alanine transaminase
   Pyridoxal 5'-phosphate + L-Alanine → Pyruvate + Pyridoxamine 5'-phosphate  (cytoplasm)
   Genes: ECD_00875 or ECD_02443

42. Pyridoxal 5-phosphate phosphatase, EC 3.1.3.74
   Pyridoxal 5'-phosphate + H2O → Phosphate + Pyridoxal  (cytoplasm)
   Genes: ECD_00398 or ECD_03705

43. pyridoxal kinase, EC 2.7.1.35
   ATP + Pyridoxal → Pyridoxal 5'-phosphate + ADP + H+  (cytoplasm)
   Genes: ECD_01606 or ECD_02318

44. pyridoxine 5'-phosphate oxidase, EC 1.4.3.5
   Pyridoxine 5'-phosphate + O2 → Pyridoxal 5'-phosphate + Hydrogen peroxide  (cytoplasm)
   Genes: ECD_01608

45. Pyridoxine 5 phosphate phosphatase, EC 3.1.3.74
   H2O + Pyridoxine 5'-phosphate → Phosphate + Pyridoxine  (cytoplasm)

46. pyridoxine kinase, EC 2.7.1.35
   ATP + Pyridoxine → ADP + Pyridoxine 5'-phosphate + H+  (cytoplasm)
   Genes: ECD_02318

47. thiazole phosphate synthesis
   Nicotinamide adenine dinucleotide phosphate - reduced + ATP + IscS with bound sulfur + H+ + 1-deoxy-D-xylulose 5-phosphate + dehydroglycine → 2 H2O + AMP + Nicotinamide adenine dinucleotide phosphate + IscS sulfur acceptor protein + CO2 + Diphosphate + 4-Methyl-5-(2-phosphoethyl)-thiazole  (cytoplasm)
   Genes: ECD_02422 and ECD_03869 and ECD_03866 and ECD_00371 and ECD_03868

48. thiamine-phosphate diphosphorylase, EC 2.5.1.3
   2-Methyl-4-amino-5-hydroxymethylpyrimidine diphosphate + 4-Methyl-5-(2-phosphoethyl)-thiazole + H+ → Thiamin monophosphate + Diphosphate  (cytoplasm)
   Genes: ECD_03870

49. thiamine-phosphate kinase, EC 2.7.4.16
   Thiamin monophosphate + ATP → Thiamine diphosphate + ADP  (cytoplasm)
   Genes: ECD_00365

50. thiamin pyrophosphatase, EC 3.6.1, 3.6.1.-, 3.6.1.15
   Thiamine diphosphate + H2O → Thiamin monophosphate + Phosphate + H+  (cytoplasm)
   Genes: ECD_01132

51. ThDP adenylyl transferase, EC 2.7.7
   Thiamine diphosphate + ADP + H+ → Phosphate + adenosine thiamine triphosphate  (cytoplasm)

52. ISC Cysteine desulfuration
   L-Cysteine + IscS sulfur acceptor protein → IscS with bound sulfur + L-Alanine  (cytoplasm)
   Genes: ECD_02422

53. 8-amino-7-oxononanoate synthase, EC 2.3.1.47
   Pimeloyl-[acyl-carrier protein] + L-Alanine → CO2 + 8-Amino-7-oxononanoate + acyl carrier protein  (cytoplasm)
   Genes: ECD_00743

54. adenosylmethionine-8-amino-7-oxononanoate transaminase, EC 2.6.1.62
   S-Adenosyl-L-methionine + 8-Amino-7-oxononanoate ⇌ S-Adenosyl-4-methylthio-2-oxobutanoate + 7,8-Diaminononanoate  (cytoplasm)
   Genes: ECD_00741

55. dethiobiotin synthase, EC 6.3.3.3
   ATP + 7,8-Diaminononanoate + CO2 → Dethiobiotin + 3 H+ + Phosphate + ADP  (cytoplasm)
   Genes: ECD_00745

56. Biotin synthase
   S-Adenosyl-L-methionine + Dethiobiotin + [2Fe-2S] iron-sulfur cluster → L-Methionine + [2Fe-1S] desulfurated iron-sulfur cluster + Biotin + H+ + 5'-Deoxyadenosine  (cytoplasm)
   Genes: ECD_00742

57. ISC [2Fe-2S] regeneration
   [2Fe-1S] desulfurated iron-sulfur cluster + IscS with bound sulfur + IscU scaffold protein → 4 H+ + IscU with bound [2Fe-2S] cluster + IscS sulfur acceptor protein  (cytoplasm)
   Genes: ECD_02422 and ECD_02421

58. ISC [2Fe-2S] Synthesis II
   2 Fe2+ + 2 IscS with bound sulfur + IscU with bound [2Fe-2S] cluster + Flavin adenine dinucleotide reduced → Flavin adenine dinucleotide oxidized + IscU with two bound [2Fe-2S] clusters + 6 H+ + 2 IscS sulfur acceptor protein  (cytoplasm)
   Genes: ECD_03682 and ECD_02422 and ECD_02421

59. ISC [4Fe-4S] Reduction
   Flavin adenine dinucleotide reduced + IscU with two bound [2Fe-2S] clusters + 2 H+ → Flavin adenine dinucleotide oxidized + IscU with bound [4Fe-4S] cluster  (cytoplasm)
   Genes: ECD_02421

60. ISC [4Fe-4S] Transfer
   IscU with bound [4Fe-4S] cluster + 4 H+ → IscU scaffold protein + [4Fe-4S] iron-sulfur cluster  (cytoplasm)
   Genes: ECD_02420 and ECD_02421

61. iron-sulfur cluster damage (peroxide, spontaneous)
   2 H+ + Hydrogen peroxide + 2 [4Fe-4S] iron-sulfur cluster → 2 [3Fe-4S] damaged iron-sulfur cluster + 2 H2O + 2 Fe3+  (cytoplasm)
   Genes: none (spontaneous)

62. iron-sulfur cluster repair
   Fe2+ + [3Fe-4S] damaged iron-sulfur cluster → [4Fe-4S] iron-sulfur cluster  (cytoplasm)
   Genes: ECD_04081

63. iron-sulfur cluster damage (nitrous oxide, spontaneous)
   2 Nitric oxide + 2 H+ + 2 [4Fe-4S] iron-sulfur cluster → 2 [3Fe-4S] damaged iron-sulfur cluster + H2O + 2 Fe3+ + Nitrous oxide  (cytoplasm)
   Genes: none (spontaneous)

64. Fe(III) reduction
   2 Fe3+ + Flavin adenine dinucleotide reduced → 2 Fe2+ + Flavin adenine dinucleotide oxidized + 2 H+  (cytoplasm)
   Genes: ECD_03735

65. Ferrochelatase, EC 4.99.1.1
   Fe2+ + Protoporphyrin → Protoheme + 2 H+  (cytoplasm)
   Genes: ECD_00426

66. ISC [2Fe-2S] Synthesis
   2 Fe2+ + IscU scaffold protein + 2 IscS with bound sulfur + Flavin adenine dinucleotide reduced → Flavin adenine dinucleotide oxidized + 6 H+ + IscU with bound [2Fe-2S] cluster + 2 IscS sulfur acceptor protein  (cytoplasm)
   Genes: ECD_03682 and ECD_02422 and ECD_02421

67. ISC [2Fe-2S] Transfer
   IscU with bound [2Fe-2S] cluster + 4 H+ → IscU scaffold protein + [2Fe-2S] iron-sulfur cluster  (cytoplasm)
   Genes: ECD_02420 and ECD_02421

68. SUF [2Fe-2S] Synthesis
   H2O + ATP + 2 Fe2+ + 2 SufSE with bound sulfur + SufBCD scaffold complex + Flavin adenine dinucleotide reduced → SufBCD with bound [2Fe-2S] cluster + Flavin adenine dinucleotide oxidized + 7 H+ + Phosphate + 2 SufSE sulfur acceptor complex + ADP  (cytoplasm)
   Genes: ECD_03682 and ECD_01652 and ECD_01651 and ECD_01650 and ECD_01648 and ECD_01649

69. SUF [2Fe-2S] Synthesis II
   H2O + SufBCD with bound [2Fe-2S] cluster + ATP + 2 Fe2+ + 2 SufSE with bound sulfur + Flavin adenine dinucleotide reduced → Flavin adenine dinucleotide oxidized + 7 H+ + Phosphate + 2 SufSE sulfur acceptor complex + ADP + SufBCD with two bound [2Fe-2S] clusters  (cytoplasm)
   Genes: ECD_03682 and ECD_01652 and ECD_01651 and ECD_01650 and ECD_01648 and ECD_01649

70. SUF [4Fe-4S] Reduction
   SufBCD with two bound [2Fe-2S] clusters + Flavin adenine dinucleotide reduced + 2 H+ → Flavin adenine dinucleotide oxidized + SufBCD with bound [4Fe-4S] cluster  (cytoplasm)
   Genes: ECD_01652 and ECD_01651 and ECD_01650

71. SUF Cysteine desulfuration
   SufSE sulfur acceptor complex + L-Cysteine → SufSE with bound sulfur + L-Alanine  (cytoplasm)
   Genes: ECD_01648 and ECD_01649

72. SUF [2Fe-2S] regeneration
   [2Fe-1S] desulfurated iron-sulfur cluster + ATP + SufSE with bound sulfur + SufBCD scaffold complex + H2O → SufBCD with bound [2Fe-2S] cluster + 5 H+ + Phosphate + SufSE sulfur acceptor complex + ADP  (cytoplasm)
   Genes: ECD_01652 and ECD_01651 and ECD_01650 and ECD_01648 and ECD_01649

73. sirohydrochlorin ferrochelatase, EC 4.99.1.4
   Fe2+ + sirohydrochlorin → Siroheme + 3 H+  (cytoplasm)
   Genes: ECD_03219

74. Lipoate synthase
   Nicotinamide adenine dinucleotide + octanoate (protein bound) + H+ + 2 S-Adenosyl-L-methionine + [4Fe-4S] iron-sulfur cluster → 2 L-Methionine + 2 Fe2+ + Nicotinamide adenine dinucleotide - reduced + lipoate (protein bound) + 2 5'-Deoxyadenosine + [2Fe-2S] iron-sulfur cluster  (cytoplasm)
   Genes: ECD_00597

75. 5'-deoxyadenosine nuclosidase
   5'-Deoxyadenosine + H2O → 5'-deoxyribose + Adenine  (cytoplasm)
   Genes: ECD_00158

76. MoaD sulfuration (nadh, assumed)
   MoaD Protein with bound AMP + IscS with bound sulfur + Nicotinamide adenine dinucleotide - reduced → AMP + Nicotinamide adenine dinucleotide + MoaD Protein with thiocarboxylate + IscS sulfur acceptor protein  (cytoplasm)
   Genes: ECD_02422 and ECD_00751

77. molybdopterin synthase
   cyclic pyranopterin monophosphate + Cu2+ + 2 MoaD Protein with thiocarboxylate → molybdopterin + 2 MoaD Protein with carboxylate + 5 H+  (cytoplasm)
   Genes: ECD_00751 and ECD_00752

78. molybdopterin synthase sulfurylase
   ATP + MoaD Protein with carboxylate + H+ → Diphosphate + MoaD Protein with bound AMP  (cytoplasm)
   Genes: ECD_00793

79. molybdopterin adenylyltransferase, EC 2.7.7.75
   ATP + molybdopterin + H+ → Diphosphate + adenylated molybdopterin  (cytoplasm)
   Genes: ECD_00009

80. bis-molybdenum cofactor synthase
   molybdenum cofactor + adenylated molybdopterin → bis-molybdenum cofactor + AMP + Cu2+  (cytoplasm)
   Genes: ECD_00794

81. bis-molybdopterin guanine dinucleotide synthase (single GDP)
   bis-molybdenum cofactor + GTP + H+ → Diphosphate + bis-molybdopterin mono-guanine dinucleotide  (cytoplasm)
   Genes: ECD_03743 or (ECD_03743 and ECD_03742)

82. bis-molybdopterin guanine dinucleotide synthase
   GTP + bis-molybdopterin mono-guanine dinucleotide + H+ → bis-molybdopterin guanine dinucleotide + Diphosphate  (cytoplasm)
   Genes: ECD_03743 or (ECD_03743 and ECD_03742)

83. tungsten bispterin cofactor synthase
   tungsten binding cofactor + adenylated molybdopterin → tungsten bispterin cofactor + Cu2+ + AMP  (cytoplasm)
   Genes: ECD_00794

84. tungsten bispterin guanine dinucleotide synthase (single GDP)
   GTP + tungsten bispterin cofactor + H+ → Diphosphate + tungsten bispterin cofactor mono-guanine dinucleotide  (cytoplasm)
   Genes: ECD_03743 or (ECD_03743 and ECD_03742)

85. tungsten bispterin guanine dinucleotide synthase
   tungsten bispterin cofactor mono-guanine dinucleotide + GTP + H+ → Diphosphate + tungsten bispterin cofactor guanine dinucleotide  (cytoplasm)
   Genes: ECD_03743 or (ECD_03743 and ECD_03742)

86. molybdenum cofactor synthase
   Molybdate + adenylated molybdopterin + 2 H+ → H2O + AMP + molybdenum cofactor + Cu2+  (cytoplasm)
   Genes: ECD_00794

87. molybdopterin cytidine dinucleotide synthase
   molybdenum cofactor + CTP + H+ → molybdopterin cytosine dinucleotide + Diphosphate  (cytoplasm)
   Genes: ECD_02710

88. molybdopterin guanine dinucleotide synthase
   molybdenum cofactor + GTP + H+ → molybdopterin guanine dinucleotide + Diphosphate  (cytoplasm)
   Genes: ECD_03743 or (ECD_03743 and ECD_03742)

89. tungsten pterin cofactor synthase
   adenylated molybdopterin + tungstate + 2 H+ → H2O + AMP + Cu2+ + tungsten binding cofactor  (cytoplasm)
   Genes: ECD_00794

90. thiazole phosphate synthesis
   ATP + L-Tyrosine + L-Cysteine + 1-deoxy-D-xylulose 5-phosphate → Diphosphate + 4-Hydroxy-benzyl-alcohol + AMP + L-Alanine + H+ + CO2 + H2O + 4-Methyl-5-(2-phosphoethyl)-thiazole  (cytoplasm)
   Genes: ECBD_1154 and ECBD_4040 and (ECBD_4043 and ECBD_4042) and ECBD_3238 and ECBD_4041

91. gamma-glutamylcysteine synthetase, EC 6.3.2.2
   ATP + L-Cysteine + L-Glutamate → gamma-L-Glutamyl-L-cysteine + H+ + Phosphate + ADP  (cytoplasm)
   Genes: ECD_02543

92. glutathione synthetase, EC 6.3.2.3
   Glycine + ATP + gamma-L-Glutamyl-L-cysteine → H+ + Phosphate + Reduced glutathione + ADP  (cytoplasm)
   Genes: ECD_02777

93. formaldehyde glutathione ligase (spontaneous), EC 4.4.1.22
   Formaldehyde + Reduced glutathione ⇌ hydroxymethylglutathione  (cytoplasm)
   Genes: none (spontaneous)

94. formaldehyde dehydrogenase, EC 1.1.1, 1.1.1.284
   Nicotinamide adenine dinucleotide + hydroxymethylglutathione ⇌ Nicotinamide adenine dinucleotide - reduced + S-Formylglutathione + H+  (cytoplasm)
   Genes: ECD_00310

95. S-Formylglutathione hydralase, EC 3.1.2.12
   H2O + S-Formylglutathione → Formate + Reduced glutathione + H+  (cytoplasm)
   Genes: ECD_02083 or ECD_00309

96. glutathione oxidoreductase, EC 1.8.1.7
   Nicotinamide adenine dinucleotide phosphate - reduced + H+ + Oxidized glutathione ⇌ Nicotinamide adenine dinucleotide phosphate + 2 Reduced glutathione  (cytoplasm)
   Genes: ECD_03349

97. Glutamyl-tRNA synthetase, EC 6.1.1, 6.1.1.17, 6.1.1.24
   ATP + L-Glutamate + tRNA (Glu) → Diphosphate + AMP + L-Glutamyl-tRNA(Glu)  (cytoplasm)
   Genes: ECD_02306

98. glutamyl-tRNA reductase, EC 1.2.1.70
   Nicotinamide adenine dinucleotide phosphate - reduced + H+ + L-Glutamyl-tRNA(Glu) → L-Glutamate 1-semialdehyde + Nicotinamide adenine dinucleotide phosphate + tRNA (Glu)  (cytoplasm)
   Genes: ECD_01185

99. glutamate-1-semialdehyde aminotransferase, EC 5.4.3.8
   L-Glutamate 1-semialdehyde ⇌ 5-Amino-4-oxopentanoate  (cytoplasm)
   Genes: ECD_00153

100. porphobilinogen synthase, EC 4.2.1.24
   2 5-Amino-4-oxopentanoate → 2 H2O + Porphobilinogen + H+  (cytoplasm)
   Genes: ECD_00319

101. hydroxymethylbilane synthase, EC 2.5.1.61, 4.3.1.8
   H2O + 4 Porphobilinogen → Hydroxymethylbilane + 4 Ammonium  (cytoplasm)
   Genes: ECD_03680

102. uroporphyrinogen-III synthase, EC 4.2.1.75
   Hydroxymethylbilane → Uroporphyrinogen III + H2O  (cytoplasm)
   Genes: ECD_03679

103. uroporphyrinogen methyltransferase, EC 2.1.1.107
   2 S-Adenosyl-L-methionine + Uroporphyrinogen III → 2 S-Adenosyl-L-homocysteine + dihydrosirohydrochlorin + H+  (cytoplasm)
   Genes: ECD_03678 or ECD_03219

104. sirohydrochlorin dehydrogenase (NAD), EC 1.3.1.76
   Nicotinamide adenine dinucleotide + dihydrosirohydrochlorin → Nicotinamide adenine dinucleotide - reduced + sirohydrochlorin + H+  (cytoplasm)
   Genes: ECD_03219

105. Sirohydrochlorin cobaltochelatase, EC 4.99.1.3
   dihydrosirohydrochlorin + Co2+ → Cobalt-precorrin-2 + 2 H+  (cytoplasm)
   Genes: ECBD_0380

106. uroporphyrinogen decarboxylase (uroporphyrinogen III), EC 4.1.1.37
   Uroporphyrinogen III + 4 H+ → Coproporphyrinogen III + 4 CO2  (cytoplasm)
   Genes: ECD_03874

107. coproporphyrinogen oxidase (O2 required), EC 1.3.3.3
   O2 + Coproporphyrinogen III + 2 H+ → 2 H2O + Protoporphyrinogen IX + 2 CO2  (cytoplasm)
   Genes: ECD_02336

108. protoporphyrinogen oxidase (aerobic), EC 1.3.3.4
   1.5 O2 + Protoporphyrinogen IX → 3 H2O + Protoporphyrin  (cytoplasm)
   Genes: ECD_03741

109. protoporphyrinogen oxidase (anaerobic), EC 1.3.3.4
   3 Fumarate + Protoporphyrinogen IX → 3 Succinate + Protoporphyrin  (cytoplasm)
   Genes: ECD_03741

Subsystem: Cofactor and Prosthetic Group Biosynthesis